One subsystem of gel_base_model (margu2/iGEL604-GEM), a genome-scale metabolic model of an organism or community that the file does not name: 21 reactions and 18 genes.

reaction | equation | compartment | EC | gene rule | PMID
UTP:alpha-D-glucose-1-phosphate uridylyltransferase | UTP + D-Glucose 1-phosphate <=> Diphosphate + UDP-glucose | system | 2.7.7.9, 2.7.7.64 | IB49_08890 | -
UDP-glucose 4-epimerase; | UDP-glucose <=> UDP-alpha-D-galactose | system | 5.1.3.2 | IB49_09080 | -
sucrose glucohydrolase | H2O + Sucrose <=> D-Glucose + D-Fructose | system | 3.2.1.10, 3.2.1.20, 3.2.1.26, 3.2.1.48 | IB49_13340 or IB49_09760 | -
Raffinose fructohydrolase | H2O + Raffinose <=> D-Fructose + Melibiose | system | 3.2.1.26 | IB49_09760 | -
Stachyose fructohydrolase | H2O + Stachyose <=> D-Fructose + D-Gal alpha 1->6D-Gal alpha 1->6D-Glucose | system | 3.2.1.26 | IB49_09760 | -
alpha-D-Glucose 1-phosphate 1,6-phosphomutase | D-Glucose 1-phosphate <=> alpha-D-Glucose 6-phosphate | system | 5.4.2.2, 5.4.2.5 | IB49_13260 or IB49_12195 | -
ATP:alpha-D-glucose 6-phosphotransferase | ATP + alpha-D-Glucose <=> ADP + alpha-D-Glucose 6-phosphate | system | 2.7.1.1, 2.7.1.2 | IB49_04020 | -
D-galactose:NAD+ 1-oxidoreductase | NAD+ + D-Galactose <=> NADH + H+ + D-Galactono-1,4-lactone | system | 1.1.1.48 | IB49_15210 | -
D-Galactose:NADP+ 1-oxidoreductase | NADP+ + D-Galactose <=> NADPH + H+ + D-Galactono-1,4-lactone | system | 1.1.1.48, 1.1.1.120 | IB49_15210 | -
galactitol:NAD+ 2-oxidoreductase | NAD+ + Galactitol <=> NADH + H+ + D-Tagatose | system | 1.1.1.16 | IB49_16180 | -
Lactose 6-phosphate 6-phosphogalactohydrolase | H2O + Lactose 6'-phosphate <=> beta-D-Glucose + D-Galactose 6-phosphate | system | 3.2.1.85 | IB49_08540 | -
ATP:2-dehydro-3-deoxy-D-galactonate 6-phosphotransferase | ATP + 2-Dehydro-3-deoxy-D-galactonate <=> ADP + 2-Dehydro-3-deoxy-6-phospho-D-galactonate | system | 2.7.1.58, 2.7.1.178 | IB49_01640 | -
N-acetyl-D-galactosamine 6-phosphate amidohydrolase | H2O + N-Acetyl-D-galactosamine 6-phosphate <=> Acetate + D-Galactosamine 6-phosphate | system | 3.5.1.25 | IB49_03170 | -
rxn11877 | H2O + D-Galactosamine 6-phosphate <=> Ammonia + D-Tagatose 6-phosphate | system | 5.3.1.- | IB49_03165 | -
ATP:D-tagatose-6-phosphate 1-phosphotransferase | ATP + D-Tagatose 6-phosphate <=> ADP + D-Tagatose 1,6-bisphosphate | system | 2.7.1.11, 2.7.1.56, 2.7.1.144 | IB49_05585 or IB49_01215 | -
D-tagatose 1,6-bisphosphate D-glyceraldehyde-3-phosphate-lyase (glycerone-phosphate-forming) | D-Tagatose 1,6-bisphosphate <=> Glycerone phosphate + D-Glyceraldehyde 3-phosphate | system | 4.1.2.40 | IB49_09485 | -
CTP:D-tagatose 6-phosphate 1-phosphotransferase | CTP + D-Tagatose 6-phosphate <=> CDP + D-Tagatose 1,6-bisphosphate | system | 2.7.1.11 | IB49_05585 or IB49_01215 | -
UTP:D-tagatose 6-phosphate 1-phosphotransferase | UTP + D-Tagatose 6-phosphate <=> UDP + D-Tagatose 1,6-bisphosphate | system | 2.7.1.11 | IB49_05585 or IB49_01215 | -
ITP:D-tagatose 6-phosphate 1-phosphotransferase | ITP + D-Tagatose 6-phosphate <=> IDP + D-Tagatose 1,6-bisphosphate | system | 2.7.1.11 | IB49_05585 or IB49_01215 | -
D-galactose 1-epimerase; | D-Galactose <=> alpha-D-Galactose | system | 5.1.3.3 | IB49_01380 | -
ATP:alpha-D-galactose 1-phosphotransferase | ATP + alpha-D-Galactose <=> ADP + alpha-D-Galactose 1-phosphate | system | 2.7.1.6 | IB49_02510 | -

Subsystem: Galactose metabolism